One subsystem of AGORA2 Staphylococcus aureus PPUKM 377 2009, a genome-scale metabolic model of Staphylococcus aureus PPUKM 377 2009, version 2.01: 9 reactions and 13 genes.

- 2 Acetyl-CoA <-> Acetoacetyl-CoA + CoA in the cytosol. Acetyl Coenzyme A C-Acetyltransferase (EC 2.3.1.9), encoded by (C768_RS0102675 or C768_RS0101640) or (C768_RS0101640 or C768_RS0102675).
- chorismate + L-glutamine -> anthranilate + L-glutamate + H+ + Pyruvate in the cytosol. anthranilate synthase (EC 4.1.3.27), encoded by 1235277.3.1336_1.peg or 1235277.3.1337_2.peg.
- anthranilate + 5-Phospho-alpha-D-ribose 1-diphosphate -> Diphosphate + N-(5-Phospho-D-ribosyl)anthranilate in the cytosol. anthranilate phosphoribosyltransferase (EC 2.4.2.18), encoded by 1235277.3.1338_5.peg.
- N-(5-Phospho-D-ribosyl)anthranilate <-> 1-(2-Carboxyphenylamino)-1-deoxy-D-ribulose 5-phosphate in the cytosol. phosphoribosylanthranilate isomerase (EC 5.3.1.24), encoded by 1235277.3.1340_6.peg.
- 1-(2-Carboxyphenylamino)-1-deoxy-D-ribulose 5-phosphate + H+ -> C-(3-Indolyl)-glycerol 3-phosphate + CO2 + H2O in the cytosol. indole-3-glycerol-phosphate synthase (EC 4.1.1.48), encoded by 1235277.3.1339_9.peg.
- C-(3-Indolyl)-glycerol 3-phosphate + L-serine -> Glyceraldehyde 3-phosphate + H2O + L-tryptophan in the cytosol. tryptophan synthase (indoleglycerol phosphate) (EC 4.2.1.20), encoded by 1235277.3.1341_11.peg or 1235277.3.1342_10.peg.
- C-(3-Indolyl)-glycerol 3-phosphate <-> Glyceraldehyde 3-phosphate + Indole in the cytosol. (1S,2R)-1-C-(indol-3-yl)glycerol 3-phosphate (EC 4.2.1.20), encoded by C768_RS0106480 and C768_RS0106475.
- Indole + L-serine -> H2O + L-tryptophan in the cytosol. tryptophan synthase (indole) (EC 4.2.1.122, 4.2.1.20), encoded by C768_RS0106480 and C768_RS0106475.
- chorismate + Ammonium -> anthranilate + H2O + H+ + Pyruvate in the cytosol. anthranilate synthase 2 (EC 4.1.3.27), encoded by C768_RS0106450 and C768_RS0106455.

Subsystem: Tryptophan metabolism